Glycosaminoglycan degradation in Streptococcus pyogenes serotype M12 (strain MGAS2096)
Subsystem of Path2Models BMID000000141483, a genome-scale metabolic model of Streptococcus pyogenes serotype M12 (strain MGAS2096). It holds 2 reactions and 3 genes.
The model assigns no subsystems; reactions are grouped by the KEGG pathway of their KEGG reaction, so a group may be only a fragment of its pathway. Arrows are two-way because the pipeline did not curate directions.

- H2O + MNXM9283 <=> N-Acetylgalactosamine + MNXM9321 in the intracellular. MNXR17586_i (EC 3.2.1.35), encoded by MGAS2096_Spy0593 or MGAS2096_Spy1334 or MGAS2096_Spy1449. KEGG R07824.
- H2O + MNXM7898 <=> MNXM9321 + N-Acetylgalactosamine 4-sulfate in the intracellular. MNXR60523_i (EC 3.2.1.35), encoded by MGAS2096_Spy0593 or MGAS2096_Spy1334 or MGAS2096_Spy1449. KEGG R07825.

Genes: MGAS2096_Spy0593, MGAS2096_Spy1334, MGAS2096_Spy1449